Transport, Inner Membrane in an organism or community that the file does not name (part 1 of 2)
Subsystem of SRR9222239.asm1 (Gibbons-Lab/2021_microbiome_course_data), a genome-scale metabolic model of an organism or community that the file does not name. It holds 176 reactions and 95 genes.
The model file names no subsystems; reactions are grouped by the subsystem or pathway that their identifiers have in BiGG, VMH, KEGG or MetaCyc, so a group may be only a fragment of its pathway.

- 1,2-Diacyl-sn-glycerol (didodecanoyl, n-C12:0) [periplasm] → 1,2-Diacyl-sn-glycerol (didodecanoyl, n-C12:0) [cytosol]. 1,2 diacylglycerol transport via flipping (periplasm to cytoplasm, n-C12:0), no gene assigned.
- 1,2-Diacyl-sn-glycerol (ditetradecanoyl, n-C14:0) [periplasm] → 1,2-Diacyl-sn-glycerol (ditetradecanoyl, n-C14:0) [cytosol]. 1,2 diacylglycerol transport via flipping (periplasm to cytoplasm, n-C14:0), no gene assigned.
- 1,2-Diacyl-sn-glycerol (ditetradec-7-enoyl, n-C14:1) [periplasm] → 1,2-Diacyl-sn-glycerol (ditetradec-7-enoyl, n-C14:1) [cytosol]. 1,2 diacylglycerol transport via flipping (periplasm to cytoplasm, n-C14:1), no gene assigned.
- 1,2-Diacyl-sn-glycerol (dihexadecanoyl, n-C16:0) [periplasm] → 1,2-Diacyl-sn-glycerol (dihexadecanoyl, n-C16:0) [cytosol]. 1,2 diacylglycerol transport via flipping (periplasm to cytoplasm, n-C16:0), no gene assigned.
- 1,2-Diacyl-sn-glycerol (dihexadec-9-enoyl, n-C16:1) [periplasm] → 1,2-Diacyl-sn-glycerol (dihexadec-9-enoyl, n-C16:1) [cytosol]. 1,2 diacylglycerol transport via flipping (periplasm to cytoplasm, n-C16:1), no gene assigned.
- 1,2-Diacyl-sn-glycerol (dioctadecanoyl, n-C18:0) [periplasm] → 1,2-Diacyl-sn-glycerol (dioctadecanoyl, n-C18:0) [cytosol]. 1,2 diacylglycerol transport via flipping (periplasm to cytoplasm, n-C18:0), no gene assigned.
- 1,2-Diacyl-sn-glycerol (dioctadec-11-enoyl, n-C18:1) [periplasm] → 1,2-Diacyl-sn-glycerol (dioctadec-11-enoyl, n-C18:1) [cytosol]. 1,2 diacylglycerol transport via flipping (periplasm to cytoplasm, n-C18:1), no gene assigned.
- 1,4-alpha-D-glucan [periplasm] + ATP [cytosol] + H2O [cytosol] → 1,4-alpha-D-glucan [cytosol] + ADP [cytosol] + H+ [cytosol] + Phosphate [cytosol]. 1,4-alpha-D-glucan transport via ABC system (periplasm), encoded by k141_139_32.
- 2-dodecanoyl-sn-glycerol 3-phosphate [periplasm] → 2-dodecanoyl-sn-glycerol 3-phosphate [cytosol]. 2-Acyl-sn-glycero-3-phosphatidate (n-C12:0) transporter via facilitated diffusion (periplasm), no gene assigned.
- 2-tetradec-7-enoyl-sn-glycerol 3-phosphate [periplasm] → 2-tetradec-7-enoyl-sn-glycerol 3-phosphate [cytosol]. 2-Acyl-sn-glycero-3-phosphatidate (n-C14:1) transporter via facilitated diffusion (periplasm), no gene assigned.
- 2-hexadec-9-enoyl-sn-glycerol 3-phosphate [periplasm] → 2-hexadec-9-enoyl-sn-glycerol 3-phosphate [cytosol]. 2-Acyl-sn-glycero-3-phosphatidate (n-C16:1) transporter via facilitated diffusion (periplasm), no gene assigned.
- 2-Acyl-sn-glycero-3-phosphoethanolamine (n-C12:0) [periplasm] → 2-Acyl-sn-glycero-3-phosphoethanolamine (n-C12:0) [cytosol]. 2-Acyl-sn-glycero-3-phosphoethanolamine (n-C12:0) transporter via facilitated diffusion (periplasm), no gene assigned.
- 2-Acyl-sn-glycero-3-phosphoethanolamine (n-C14:0) [periplasm] → 2-Acyl-sn-glycero-3-phosphoethanolamine (n-C14:0) [cytosol]. 2-Acyl-sn-glycero-3-phosphoethanolamine (n-C14:0) transporter via facilitated diffusion (periplasm), no gene assigned.
- 2-Acyl-sn-glycero-3-phosphoethanolamine (n-C14:1) [periplasm] → 2-Acyl-sn-glycero-3-phosphoethanolamine (n-C14:1) [cytosol]. 2-Acyl-sn-glycero-3-phosphoethanolamine (n-C14:1) transporter via facilitated diffusion (periplasm), no gene assigned.
- 2-Acyl-sn-glycero-3-phosphoethanolamine (n-C16:0) [periplasm] → 2-Acyl-sn-glycero-3-phosphoethanolamine (n-C16:0) [cytosol]. 2-Acyl-sn-glycero-3-phosphoethanolamine (n-C16:0) transporter via facilitated diffusion (periplasm), no gene assigned.
- 2-Acyl-sn-glycero-3-phosphoethanolamine (n-C16:1) [periplasm] → 2-Acyl-sn-glycero-3-phosphoethanolamine (n-C16:1) [cytosol]. 2-Acyl-sn-glycero-3-phosphoethanolamine (n-C16:1) transporter via facilitated diffusion (periplasm), no gene assigned.
- 2-Acyl-sn-glycero-3-phosphoethanolamine (n-C18:0) [periplasm] → 2-Acyl-sn-glycero-3-phosphoethanolamine (n-C18:0) [cytosol]. 2-Acyl-sn-glycero-3-phosphoethanolamine (n-C18:0) transporter via facilitated diffusion (periplasm), no gene assigned.
- 2-Acyl-sn-glycero-3-phosphoethanolamine (n-C18:1) [periplasm] → 2-Acyl-sn-glycero-3-phosphoethanolamine (n-C18:1) [cytosol]. 2-Acyl-sn-glycero-3-phosphoethanolamine (n-C18:1) transporter via facilitated diffusion (periplasm), no gene assigned.
- N-Acetyl-D-glucosamine [periplasm] + Phosphoenolpyruvate [cytosol] → N-Acetyl-D-glucosamine 6-phosphate [cytosol] + Pyruvate [cytosol]. N-Acetyl-D-glucosamine transport via PEP:Pyr PTS  (periplasm), encoded by k141_94_24 or (k141_144_45 and k141_94_24) or (k141_114_25 and k141_144_45 and k141_94_24).
- N-Acetyl-D-mannosamine [periplasm] + Phosphoenolpyruvate [cytosol] → N-Acetyl-D-mannosamine 6-phosphate [cytosol] + Pyruvate [cytosol]. N-acetyl-D-mannosamine transport via PTS  (periplasm), encoded by (k141_94_149 and k141_94_150 and k141_94_151) or (k141_144_45 and k141_94_149 and k141_94_150 and k141_94_151).
- Adenine [periplasm] + H+ [periplasm] → Adenine [cytosol] + H+ [cytosol]. Adenine transport via proton symport (reversible) (periplasm), encoded by k141_94_158.
- D-Alanyl-D-alanine [periplasm] + ATP [cytosol] + H2O [cytosol] → ADP [cytosol] + D-Alanyl-D-alanine [cytosol] + H+ [cytosol] + Phosphate [cytosol]. D-alanyl-D-alanine (DalaDala) transport via ABC system (periplasm), encoded by k141_15_56 or k141_94_21 or (k141_15_56 and k141_94_21) or (k141_15_56 and k141_15_58 and k141_77_19) or (k141_15_55 and k141_15_56 and k141_15_58 and k141_15_59) or (k141_15_55 and k141_15_56 and k141_15_58 and k141_77_19) or (k141_15_56 and k141_15_58 and k141_61_51 and k141_77_19).
- L-Alanine [periplasm] + ATP [cytosol] + H2O [cytosol] → ADP [cytosol] + L-Alanine [cytosol] + H+ [cytosol] + Phosphate [cytosol]. L-alanine transport via ABC system (periplasm), encoded by k141_94_181 and k141_94_182 and k141_94_183 and k141_94_184.
- L-Alanine [periplasm] + H+ [periplasm] → L-Alanine [cytosol] + H+ [cytosol]. L-alanine transport in via proton symport (periplasm), encoded by k141_72_21.
- L-Alanine [periplasm] + Sodium [periplasm] → L-Alanine [cytosol] + Sodium [cytosol]. L-alanine transport in via sodium symport (periplasm), encoded by k141_73_1.
- Arbutin [periplasm] + Phosphoenolpyruvate [cytosol] → Arbutin 6-phosphate [cytosol] + Pyruvate [cytosol]. Arbutin transport via PEP:Pyr PTS (periplasm), encoded by (k141_144_45 and k141_72_23) or (k141_144_45 and k141_85_15) or (k141_144_45 and k141_99_7).
- L-Arabinose [periplasm] + ATP [cytosol] + H2O [cytosol] → ADP [cytosol] + L-Arabinose [cytosol] + H+ [cytosol] + Phosphate [cytosol]. L-arabinose transport via ABC system (periplasm) (EC 3.6.3.17), encoded by k141_58_30 or k141_78_10.
- L-Aspartate [periplasm] + ATP [cytosol] + H2O [cytosol] → ADP [cytosol] + L-Aspartate [cytosol] + H+ [cytosol] + Phosphate [cytosol]. L-aspartate transport via ABC system (periplasm) (EC 3.6.3.21), encoded by (k141_155_9 and k141_74_2 and k141_95_2) or (k141_155_10 and k141_155_9 and k141_75_1 and k141_75_4) or (k141_155_10 and k141_155_9 and k141_75_1 and k141_95_1) or (k141_155_10 and k141_15_18 and k141_75_1 and k141_75_4) or (k141_155_10 and k141_75_1 and k141_75_4 and k141_77_45) or (k141_155_9 and k141_15_17 and k141_75_1 and k141_95_1) or (k141_155_9 and k141_23_1 and k141_75_1 and k141_75_4).
- L-Aspartate [periplasm] ⇌ L-Aspartate [cytosol]. L-aspartate uptake via facillitated diffusion, encoded by k141_22_5.
- L-Aspartate [periplasm] + 2 H+ [periplasm] → L-Aspartate [cytosol] + 2 H+ [cytosol]. Aspartate transport via proton symport (2 H) (periplasm), encoded by k141_94_131.
- Beta-Alanine [periplasm] + H+ [periplasm] → Beta-Alanine [cytosol] + H+ [cytosol]. Beta-alanine transport in via proton symport (periplasm), encoded by k141_72_21.
- ATP [cytosol] + H2O [cytosol] + Bicarbonate [periplasm] → ADP [cytosol] + H+ [cytosol] + Bicarbonate [cytosol] + Phosphate [cytosol]. Bicarbonate transport via ABC system (periplasm), encoded by k141_93_39 and k141_94_46.
- ATP [cytosol] + Calcium [periplasm] + H2O [cytosol] → ADP [cytosol] + Calcium [cytosol] + H+ [cytosol] + Phosphate [cytosol]. Calcium transport via ABC system (periplasm) (EC 3.6.3.8), encoded by k141_157_39 or k141_74_12 or k141_94_171.
- Cellobiose [extracellular space] + Phosphoenolpyruvate [cytosol] → 6-Phospho-beta-D-glucosyl-(1,4)-D-glucose [cytosol] + Pyruvate [cytosol]. Cellobiose transport via PEPPyr PTS, encoded by k141_144_45 or (k141_144_44 and k141_144_45) or (k141_144_45 and k141_72_23) or (k141_144_45 and k141_77_64) or (k141_144_44 and k141_144_45 and k141_77_64).
- ATP [cytosol] + Cys Gly [periplasm] + H2O [cytosol] → ADP [cytosol] + Cys Gly [cytosol] + H+ [cytosol] + Phosphate [cytosol]. L-Cysteinylglycine (Cys-Gly) transport via ABC system (periplasm), encoded by (k141_15_56 and k141_15_58 and k141_77_19) or (k141_15_55 and k141_15_56 and k141_15_58 and k141_15_59) or (k141_15_55 and k141_15_56 and k141_15_58 and k141_77_19) or (k141_15_56 and k141_15_58 and k141_61_51 and k141_77_19).
- N,N'-diacetylchitobiose [periplasm] + Phosphoenolpyruvate [cytosol] → Diacetylchitobiose-6-phosphate [cytosol] + Pyruvate [cytosol]. Chitobiose transport via PEP:Pyr PTS (periplasm), encoded by k141_144_45 or (k141_144_45 and k141_77_64).
- CO2 [periplasm] ⇌ CO2 [cytosol]. CO2 transporter via diffusion (periplasm), spontaneous (no gene).
- ATP [cytosol] + Copper [periplasm] + H2O [cytosol] → ADP [cytosol] + Copper [cytosol] + H+ [cytosol] + Phosphate [cytosol]. Copper transport via ABC system (periplasm) (EC 3.6.3.4), encoded by k141_157_24 or (k141_94_21 and k141_94_22).
- D-Alanine [periplasm] + ATP [cytosol] + H2O [cytosol] → ADP [cytosol] + D-Alanine [cytosol] + H+ [cytosol] + Phosphate [cytosol]. D-alanine transport via ABC peptide transporter, encoded by k141_94_181 and k141_94_183 and k141_94_184.
- D-Alanine [periplasm] + H+ [periplasm] → D-Alanine [cytosol] + H+ [cytosol]. D-alanine transport in via proton symport (periplasm), encoded by k141_72_21.
- Meso-2,6-Diaminoheptanedioate [periplasm] + ATP [cytosol] + H2O [cytosol] → Meso-2,6-Diaminoheptanedioate [cytosol] + ADP [cytosol] + H+ [cytosol] + Phosphate [cytosol]. M-diaminopimelic acid ABC transport (periplasm), encoded by k141_15_26.
- H+ [periplasm] + D-Serine [periplasm] → H+ [cytosol] + D-Serine [cytosol]. D-serine transport in via proton symport (periplasm), encoded by k141_72_21.
- Fe2+ [periplasm] + GTP [cytosol] + H2O [cytosol] → Fe2+ [cytosol] + GDP [cytosol] + H+ [cytosol] + Phosphate [cytosol]. Iron (II) transport via ABC system (GTP) (periplasm), encoded by k141_155_12.
- Iron (Fe3+) [periplasm] + GTP [cytosol] + H2O [cytosol] → Iron (Fe3+) [cytosol] + GDP [cytosol] + H+ [cytosol] + Phosphate [cytosol]. Iron (III) transport via ABC system (GTP) (periplasm), encoded by k141_155_12.
- ATP [cytosol] + Enterochelin [cytosol] + H2O [cytosol] → ADP [cytosol] + Enterochelin [periplasm] + H+ [cytosol] + Phosphate [cytosol]. Enterochelin transport2 via ABC system periplasm, encoded by k141_124_20 or k141_39_51.
- Formamide [cytosol] ⇌ Formamide [periplasm]. Formamide transport, no gene assigned.
- D-Fructose [periplasm] + Phosphoenolpyruvate [cytosol] → D-Fructose 6-phosphate [cytosol] + Pyruvate [cytosol]. Fructose transport via PEP:Pyr PTS (f6p generating) (periplasm), encoded by (k141_94_149 and k141_94_150 and k141_94_151) or (k141_144_45 and k141_94_149 and k141_94_150 and k141_94_151).
- D-Fructose [periplasm] + Phosphoenolpyruvate [cytosol] → D-Fructose 1-phosphate [cytosol] + Pyruvate [cytosol]. D-fructose transport via PEP:Pyr PTS (periplasm), encoded by k141_39_26 or (k141_144_45 and k141_39_26).
- Fumarate [periplasm] ⇌ Fumarate [cytosol]. Fumarate transport via diffusion in (periplasm), encoded by k141_22_5.
- Fumarate [periplasm] + 2 H+ [periplasm] → Fumarate [cytosol] + 2 H+ [cytosol]. Fumarate transport via proton symport (2 H) (periplasm), encoded by k141_94_131.
- ATP [cytosol] + D-Galactose [periplasm] + H2O [cytosol] → ADP [cytosol] + D-Galactose [cytosol] + H+ [cytosol] + Phosphate [cytosol]. D-galactose transport via ABC system (periplasm) (EC 3.6.3.17), encoded by k141_77_19 or k141_78_10 or k141_94_21.
- D-Glucosamine [periplasm] + Phosphoenolpyruvate [cytosol] → D-Glucosamine 6-phosphate [cytosol] + Pyruvate [cytosol]. D-glucosamine transport via PEP:Pyr PTS (periplasm), encoded by (k141_94_149 and k141_94_150 and k141_94_151) or (k141_144_45 and k141_94_149 and k141_94_150 and k141_94_151).
- ATP [cytosol] + D-Glucose [periplasm] + H2O [cytosol] → ADP [cytosol] + D-Glucose [cytosol] + H+ [cytosol] + Phosphate [cytosol]. D-glucose transport via ABC system (periplasm) (EC 3.6.3.17), encoded by k141_139_32 or k141_78_10.
- D-Glucose [periplasm] + Phosphoenolpyruvate [cytosol] → D-Glucose 6-phosphate [cytosol] + Pyruvate [cytosol]. D-glucose transport via PEP:Pyr PTS (periplasm), encoded by k141_94_24 or (k141_114_25 and k141_144_45) or (k141_114_25 and k141_144_45 and k141_94_24) or (k141_94_149 and k141_94_150 and k141_94_151) or (k141_144_45 and k141_94_149 and k141_94_150 and k141_94_151).
- ATP [cytosol] + L-Glutamine [periplasm] + H2O [cytosol] → ADP [cytosol] + L-Glutamine [cytosol] + H+ [cytosol] + Phosphate [cytosol]. L-glutamine transport via ABC system (periplasm) (EC 3.6.3.21), encoded by (k141_15_17 and k141_15_18) or (k141_155_10 and k141_15_18 and k141_15_26) or (k141_15_17 and k141_15_18 and k141_94_7).
- 4-Aminobutanoate [cytosol] + L-Glutamate [periplasm] ⇌ 4-Aminobutanoate [periplasm] + L-Glutamate [cytosol]. 4-aminobutyrate/glutamate antiport (periplasm), no gene assigned.
- ATP [cytosol] + L-Glutamate [periplasm] + H2O [cytosol] → ADP [cytosol] + L-Glutamate [cytosol] + H+ [cytosol] + Phosphate [cytosol]. L-glutamate transport via ABC system (periplasm) (EC 3.6.3.21), encoded by (k141_155_9 and k141_74_2 and k141_95_2) or (k141_155_10 and k141_155_9 and k141_75_1 and k141_75_4) or (k141_155_10 and k141_155_9 and k141_75_1 and k141_95_1) or (k141_155_10 and k141_15_18 and k141_75_1 and k141_75_4) or (k141_155_10 and k141_75_1 and k141_75_4 and k141_77_45) or (k141_155_9 and k141_15_17 and k141_75_1 and k141_95_1) or (k141_155_9 and k141_23_1 and k141_75_1 and k141_75_4).
- ATP [cytosol] + Glycerol 3-phosphate [periplasm] + H2O [cytosol] → ADP [cytosol] + Glycerol 3-phosphate [cytosol] + H+ [cytosol] + Phosphate [cytosol]. Sn-Glycerol 3-phosphate transport via ABC system (periplasm) (EC 3.6.3.20), encoded by k141_139_32.
- Glycerol [cytosol] ⇌ Glycerol [periplasm]. Glycerol transport via channel (periplasm), spontaneous (no gene).
- Guanine [periplasm] + H+ [periplasm] → Guanine [cytosol] + H+ [cytosol]. Guanine transport in via proton symport (periplasm), encoded by k141_77_28 or k141_94_158.
- Guanine [periplasm] ⇌ Guanine [cytosol]. Guanine transport via diffusion (periplasm), encoded by k141_94_158.
- Bicarbonate [periplasm] + Sodium [periplasm] → Bicarbonate [cytosol] + Sodium [cytosol]. Bicarbonate transport (Na/HCO3 cotransport periplasme), encoded by k141_22_5.
- H2O [periplasm] ⇌ H2O [cytosol]. H2O transport via diffusion (periplasm), spontaneous (no gene).
- ATP [cytosol] + H2O [cytosol] + L-Histidine [periplasm] → ADP [cytosol] + H+ [cytosol] + L-Histidine [cytosol] + Phosphate [cytosol]. L-histidine transport via ABC system (periplasm) (EC 3.6.3.21), encoded by (k141_73_6 and k141_94_6) or (k141_155_9 and k141_74_2 and k141_95_2) or (k141_157_21 and k141_15_17 and k141_73_6) or (k141_157_21 and k141_73_6 and k141_94_6) or (k141_157_21 and k141_73_6 and k141_94_6 and k141_94_7) or (k141_94_181 and k141_94_182 and k141_94_183 and k141_94_184).
- H+ [periplasm] + L-Histidine [periplasm] → H+ [cytosol] + L-Histidine [cytosol]. L-histidine reversible transport via proton symport (periplasm), encoded by k141_72_21.
- H+ [periplasm] + Hypoxanthine [periplasm] → H+ [cytosol] + Hypoxanthine [cytosol]. Hypoxanthine transport in via proton symport (periplasm), encoded by k141_94_158.
- Hypoxanthine [periplasm] ⇌ Hypoxanthine [cytosol]. Hypoxanthine transport (periplasm), encoded by k141_94_158.
- ATP [cytosol] + H2O [cytosol] + L-Isoleucine [periplasm] → ADP [cytosol] + H+ [cytosol] + L-Isoleucine [cytosol] + Phosphate [cytosol]. L-isoleucine transport via ABC system (periplasm), encoded by (k141_155_9 and k141_74_2 and k141_95_2) or (k141_94_181 and k141_94_183 and k141_94_184) or (k141_94_180 and k141_94_182 and k141_94_183 and k141_94_184) or (k141_94_181 and k141_94_182 and k141_94_183 and k141_94_184).
- H+ [periplasm] + L-Isoleucine [periplasm] → H+ [cytosol] + L-Isoleucine [cytosol]. L-isoleucine reversible transport via proton symport (periplasm), encoded by k141_77_35.
- ATP [cytosol] + H2O [cytosol] + L-Leucine [periplasm] → ADP [cytosol] + H+ [cytosol] + L-Leucine [cytosol] + Phosphate [cytosol]. L-leucine transport via ABC system (periplasm), encoded by (k141_155_9 and k141_74_2 and k141_95_2) or (k141_94_181 and k141_94_183 and k141_94_184) or (k141_94_180 and k141_94_182 and k141_94_183 and k141_94_184) or (k141_94_181 and k141_94_182 and k141_94_183 and k141_94_184).
- H+ [periplasm] + L-Leucine [periplasm] → H+ [cytosol] + L-Leucine [cytosol]. L-leucine reversible transport via proton symport (periplasm), encoded by k141_77_35.
- 2 H+ [periplasm] + D-Malate [periplasm] → 2 H+ [cytosol] + D-Malate [cytosol]. D-Malate transport via proton symport (2 H) (periplasm), encoded by k141_94_131.
- ATP [cytosol] + H2O [cytosol] + Maltohexaose [periplasm] → ADP [cytosol] + H+ [cytosol] + Maltohexaose [cytosol] + Phosphate [cytosol]. Maltohexaose transport via ABC system (periplasm), encoded by k141_139_32.
- ATP [cytosol] + H2O [cytosol] + Maltose [periplasm] → ADP [cytosol] + H+ [cytosol] + Maltose [cytosol] + Phosphate [cytosol]. Maltose transport via ABC system (periplasm) (EC 3.6.3.19), encoded by k141_139_32.
- Maltose [periplasm] + Phosphoenolpyruvate [cytosol] → Maltose 6'-phosphate [cytosol] + Pyruvate [cytosol]. Maltose transport via PEP:Pyr PTS (periplasm), encoded by (k141_114_25 and k141_144_45) or (k141_114_25 and k141_144_45 and k141_94_24).
- 2 H+ [periplasm] + L-Malate [periplasm] → 2 H+ [cytosol] + L-Malate [cytosol]. Malate transport via proton symport (2 H) (periplasm), encoded by k141_94_131.
- D-Mannose [periplasm] + Phosphoenolpyruvate [cytosol] → D-Mannose 6-phosphate [cytosol] + Pyruvate [cytosol]. D-mannose transport via PEP:Pyr PTS (periplasm), encoded by (k141_94_149 and k141_94_150 and k141_94_151) or (k141_144_45 and k141_94_149 and k141_94_150 and k141_94_151).
- Methanol [periplasm] ⇌ Methanol [cytosol]. Methanol reversible transport via diffusion (periplasm), spontaneous (no gene).
- ATP [cytosol] + H2O [cytosol] + L-Methionine [periplasm] → ADP [cytosol] + H+ [cytosol] + L-Methionine [cytosol] + Phosphate [cytosol]. L-methionine transport via ABC system (periplasm), encoded by (k141_94_129 and k141_94_130) or (k141_155_9 and k141_74_2 and k141_95_2) or (k141_94_127 and k141_94_129 and k141_94_130).
- H+ [periplasm] + S-Methyl-L-methionine [periplasm] → H+ [cytosol] + S-Methyl-L-methionine [cytosol]. S-methylmethionine permease (periplasm), encoded by k141_158_7.
- H+ [periplasm] + Manganese [periplasm] → H+ [cytosol] + Manganese [cytosol]. Manganese (Mn+2) transport in via proton symport (periplasm), encoded by k141_27_16 or (k141_144_11 and k141_144_12 and k141_144_13).
- Potassium [cytosol] + Ammonium [periplasm] → Potassium [periplasm] + Ammonium [cytosol]. Ammonium transport out via K+ antiport (periplasm), encoded by k141_72_8.
- ATP [cytosol] + H2O [cytosol] + 1,2-didodecanoyl-sn-glycerol 3-phosphate [cytosol] → ADP [cytosol] + H+ [cytosol] + 1,2-didodecanoyl-sn-glycerol 3-phosphate [periplasm] + Phosphate [cytosol]. Phosphatidate transport via ABC system (n-C12:0, periplasm), encoded by k141_124_20 or k141_32_37 or k141_41_7.
- ATP [cytosol] + H2O [cytosol] + 1,2-ditetradecanoyl-sn-glycerol 3-phosphate [cytosol] → ADP [cytosol] + H+ [cytosol] + 1,2-ditetradecanoyl-sn-glycerol 3-phosphate [periplasm] + Phosphate [cytosol]. Phosphatidate transport via ABC system (n-C14:0, periplasm), encoded by k141_124_20 or k141_41_7.
- ATP [cytosol] + H2O [cytosol] + 1,2-ditetradec-7-enoyl-sn-glycerol 3-phosphate [cytosol] → ADP [cytosol] + H+ [cytosol] + 1,2-ditetradec-7-enoyl-sn-glycerol 3-phosphate [periplasm] + Phosphate [cytosol]. Phosphatidate transport via ABC system (n-C14:1, periplasm), encoded by k141_124_20 or k141_41_7.
- ATP [cytosol] + H2O [cytosol] + 1,2-dihexadecanoyl-sn-glycerol 3-phosphate [cytosol] → ADP [cytosol] + H+ [cytosol] + 1,2-dihexadecanoyl-sn-glycerol 3-phosphate [periplasm] + Phosphate [cytosol]. Phosphatidate transport via ABC system (n-C16:0, periplasm), encoded by k141_124_20 or k141_32_37 or k141_41_7.
- ATP [cytosol] + H2O [cytosol] + 1,2-dihexadec-9-enoyl-sn-glycerol 3-phosphate [cytosol] → ADP [cytosol] + H+ [cytosol] + 1,2-dihexadec-9-enoyl-sn-glycerol 3-phosphate [periplasm] + Phosphate [cytosol]. Phosphatidate transport via ABC system (n-C16:1, periplasm), encoded by k141_124_20 or k141_32_37 or k141_41_7.
- ATP [cytosol] + H2O [cytosol] + 1,2-dioctadecanoyl-sn-glycerol 3-phosphate [cytosol] → ADP [cytosol] + H+ [cytosol] + 1,2-dioctadecanoyl-sn-glycerol 3-phosphate [periplasm] + Phosphate [cytosol]. Phosphatidate transport via ABC system (n-C18:0, periplasm), encoded by k141_124_20 or k141_32_37 or k141_41_7.